Glutathione metabolism - Rhodopseudomonas sp. P2A-2r
KEGG pathway rhor00480
Organism: Rhodopseudomonas sp. P2A-2r (Prokaryotes > Bacteria > Alphaproteobacteria > Rhodopseudomonas)
Genes are placed on KEGG's reference pathway by orthology. The organism may not use every step.
Only part of this genome's gene assignments is listed here.
Class: Metabolism > Metabolism of other amino acids

Glutathione biosynthesis, glutamate => glutathione (module M00118, complete in this genome)
(1) L-Glutamate => gamma-L-Glutamyl-L-cysteine. ATP + L-Glutamate + L-Cysteine <=> ADP + Orthophosphate + gamma-L-Glutamyl-L-cysteine (R00894, EC 6.3.2.2). Catalysed by glutamate---cysteine ligase: ONR75_31620.
(2) gamma-L-Glutamyl-L-cysteine => Glutathione. ATP + gamma-L-Glutamyl-L-cysteine + Glycine <=> ADP + Orthophosphate + Glutathione (R00497, EC 6.3.2.3). Catalysed by glutathione synthase: gshB (ONR75_01240).

Further reactions
- 5-Oxoproline => L-Glutamate. ATP + 5-Oxoproline + 2 H2O <=> ADP + Orthophosphate + L-Glutamate (R00251, EC 3.5.2.9). Catalysed by 5-oxoprolinase (ATP-hydrolysing) subunit A: pxpA (ONR75_10010), ONR75_10230, ONR75_18705.
- NADPH + Glutathione disulfide => NADP+ + Glutathione. 2 Glutathione + NADP+ <=> Glutathione disulfide + NADPH + H+ (R00115, EC 1.8.1.7). Catalysed by glutathione reductase (NADPH): gor (ONR75_21230).
- Glutathione => Glutathione disulfide. Hydrogen peroxide + 2 Glutathione <=> Glutathione disulfide + 2 H2O (R00274, EC 1.11.1.9). Catalysed by glutathione peroxidase: ONR75_09740, ONR75_20040.
- Glutathione => Cys-Gly + L-Glutamate. Glutathione + H2O <=> Cys-Gly + L-Glutamate (R00494, EC 3.4.19.13). Catalysed by gamma-glutamyltranspeptidase / glutathione hydrolase: ggt (ONR75_01615), ONR75_08510, ONR75_10655.
- Glutathione + L-Amino acid => (5-L-Glutamyl)-L-amino acid + Cys-Gly. Glutathione + L-Amino acid <=> Cys-Gly + (5-L-Glutamyl)-L-amino acid (R01262, EC 2.3.2.2). Catalysed by gamma-glutamyltranspeptidase / glutathione hydrolase: ggt, ONR75_08510, ONR75_10655.
- RX + Glutathione => R-S-Glutathione. RX + Glutathione <=> Halide + R-S-Glutathione (R03522, EC 2.5.1.18). Catalysed by glutathione S-transferase: ONR75_00310, ONR75_01050, ONR75_01600, ONR75_12455, ONR75_14935, ONR75_15520, ONR75_16825, ONR75_17150, ONR75_25780, ONR75_25860, ONR75_26740, ONR75_26785, ONR75_28190, gstA (ONR75_31630).
- R-S-Glutathione => R-S-Cysteinylglycine + L-Glutamate. R-S-Glutathione + H2O <=> R-S-Cysteinylglycine + L-Glutamate (R03916, EC 2.3.2.2). Catalysed by gamma-glutamyltranspeptidase / glutathione hydrolase: ggt, ONR75_08510, ONR75_10655.
- Glutathione <=> Cys-Gly + 5-Oxoproline (R11861, EC 4.3.2.7). Catalysed by glutathione-specific gamma-glutamylcyclotransferase: ONR75_05595.
- Glutathione => Glutathione disulfide. 2 Glutathione + ROOH <=> Glutathione disulfide + H2O + ROH (R12578, EC 1.11.1.27). Catalysed by glutaredoxin/glutathione-dependent peroxiredoxin: ONR75_05175.
- NADP+ => NADPH. Isocitrate + NADP+ <=> 2-Oxoglutarate + CO2 + NADPH + H+ (R00267, EC 1.1.1.42). Catalysed by isocitrate dehydrogenase: ONR75_12655.
- NADP+ => NADPH. 6-Phospho-D-gluconate + NADP+ <=> D-Ribulose 5-phosphate + CO2 + NADPH + H+ (R01528, EC 1.1.1.44). Catalysed by 6-phosphogluconate dehydrogenase: gnd (ONR75_09660).
- NADP+ => NADPH. beta-D-Glucose 6-phosphate + NADP+ <=> D-Glucono-1,5-lactone 6-phosphate + NADPH + H+ (R02736, EC 1.1.1.363, 1.1.1.49). Catalysed by glucose-6-phosphate 1-dehydrogenase: zwf (ONR75_09655).
- L-Ornithine => Putrescine. L-Ornithine <=> Putrescine + CO2 (R00670, EC 4.1.1.17). Catalysed by ornithine decarboxylase: ONR75_06425.

Modules complete in this genome
- Glutathione biosynthesis, glutamate => glutathione (M00118)
